Path2Models BMID000000140984: Ubiquinone and other terpenoid-quinone biosynthesis
Organism: Staphylococcus aureus (strain MW2)
13 reactions and 10 genes.
The model assigns no subsystems; reactions are grouped by the KEGG pathway of their KEGG reaction, so a group may be only a fragment of its pathway. Arrows are two-way because the pipeline did not curate directions.

- H2O + 1,4-dihydroxy-2-naphthoyl-CoA(4-) ⇌ H(+) + 4-(2'-carboxyphenyl)-4-oxobutyryl-CoA in the intracellular. 4-(2-carboxyphenyl)-4-oxobutanoyl-CoA dehydratase (cyclizing) (EC 4.1.3.36), encoded by MW0929. KEGG R07263.
- diphosphate(3-) + AMP + 4-(2'-carboxyphenyl)-4-oxobutyryl-CoA ⇌ CoA + 2-succinatobenzoate + ATP in the intracellular. O-Succinylbenzoate:CoA ligase (AMP-forming) (EC 6.2.1.26), encoded by MW1735. KEGG R04030.
- 2-succinatobenzoate + H2O ⇌ (1R,6R)-2-(3-carboxylatopropanoyl)-6-hydroxycyclohexa-2,4-diene-1-carboxylate in the intracellular. (1R,6R)-6-hydroxy-2-succinylcyclohexa-2,4-diene-1-carboxylate hydrolyase (2-succinylbenzoate-forming) (EC 4.2.1.113), encoded by MW1734. KEGG R04031.
- (1R,6R)-2-(3-carboxylatopropanoyl)-6-hydroxycyclohexa-2,4-diene-1-carboxylate + pyruvate ⇌ 2-succinyl-5-enolpyruvyl-6-hydroxy-3-cyclohexene-1-carboxylate in the intracellular. 2-succinyl-6-hydroxy-2,4-cyclohexadiene-1-carboxylate synthase (EC 4.2.99.20), encoded by MW0928. KEGG R08166.
- H(+) + 2-oxoglutarate + isochorismate(2-) ⇌ CO(2) + 2-succinyl-5-enolpyruvyl-6-hydroxy-3-cyclohexene-1-carboxylate in the intracellular. 2-succinyl-5-enolpyruvyl-6-hydroxy-3-cyclohexene-1-carboxylate synthase (EC 2.2.1.9), encoded by MW0927. KEGG R08165.
- 1,4-dihydroxy-2-naphthoate + all-trans-Octaprenyl diphosphate ⇌ diphosphate(3-) + CO(2) + 2-Demethylmenaquinone in the intracellular. all-trans-polyprenyl diphosphate:1,4-dihydroxy-2-naphthoate polyprenyltransferase (EC 2.5.1.74), encoded by MW0925. KEGG R05617.
- H(+) + S-adenosyl-L-homocysteine + Menaquinone ⇌ S-adenosyl-L-methionine + 2-Demethylmenaquinone in the intracellular. S-adenosyl-L-methione:demethylmenaquinone methyltransferase (EC 2.1.1.163), encoded by MW1360. KEGG R04993.
- H(+) + Phylloquinone + S-adenosyl-L-homocysteine ⇌ S-adenosyl-L-methionine + demethylphylloquinone in the intracellular. R06859 (EC 2.1.1.163), encoded by MW1360. KEGG R06859.
- 1,4-dihydroxy-2-naphthoate + Phytyl diphosphate ⇌ diphosphate(3-) + CO(2) + demethylphylloquinone in the intracellular. R06858 (EC 2.5.1.-), encoded by MW0925. KEGG R06858.
- S-adenosyl-L-homocysteine + 2-Polyprenyl-3-methyl-6-methoxy-1,4-benzoquinone ⇌ S-adenosyl-L-methionine + 2-Polyprenyl-6-methoxy-1,4-benzoquinone in the intracellular. R08774 (EC 2.1.1.201), encoded by MW1360. KEGG R08774.
- H(+) + S-adenosyl-L-homocysteine + 2-Octaprenyl-3-methyl-6-methoxy-1,4-benzoquinone ⇌ S-adenosyl-L-methionine + 6-methoxy-2-octaprenyl-1,4-benzoquinone in the intracellular. methyltransferase (EC 2.1.1.163, 2.1.1.201), encoded by MW1360. KEGG R04990.
- chorismate(2-) ⇌ isochorismate(2-) in the intracellular. chorismate hydroxymutase (EC 5.4.4.2, 5.4.99.6), encoded by MW0926. KEGG R01717.
- 2-oxoglutarate + L-tyrosine zwitterion ⇌ 3-(4-hydroxyphenyl)pyruvate + L-glutamate in the intracellular. L-tyrosine:2-oxoglutarate aminotransferase (EC 2.6.1.1, 2.6.1.5, 2.6.1.57, 2.6.1.9), encoded by MW0686 or MW2596. KEGG R00734.

Genes: MW0928, MW0929, MW1735, MW1734, MW0927, MW0926, MW1360, MW0925, MW0686, MW2596